# Cardiolipin Biosynthesis CL(i-12:0/i-12:0/a-13:0/20:0) (SMP0431170)

Organism: Mus musculus
Category: Metabolite Pathway / Metabolic

## Summary
Cardiolipin (CL) is an important component of the inner mitochondrial membrane where it constitutes about 20% of the total lipid composition. It is essential for the optimal function of numerous enzymes that are involved in mitochondrial energy metabolism (Wikipedia). Cardiolipin biosynthesis occurs mainly in the mitochondria, but there also exists an alternative synthesis route for CDP-diacylglycerol that takes place in the endoplasmic reticulum. This second route may supplement this pathway. All membrane-localized enzymes are coloured dark green in the image. First, dihydroxyacetone phosphate (or glycerone phosphate) from glycolysis is used by the cytosolic enzyme glycerol-3-phosphate dehydrogenase [NAD(+)] to synthesize sn-glycerol 3-phosphate. Second, the mitochondrial outer membrane enzyme glycerol-3-phosphate acyltransferase esterifies an acyl-group to the sn-1 position of sn-glycerol 3-phosphate to form 1-acyl-sn-glycerol 3-phosphate (lysophosphatidic acid or LPA). Third, the enzyme 1-acyl-sn-glycerol-3-phosphate acyltransferase converts LPA into phosphatidic acid (PA or 1,2-diacyl-sn-glycerol 3-phosphate) by esterifying an acyl-group to the sn-2 position of the glycerol backbone. PA is then transferred to the inner mitochondrial membrane to continue cardiolipin synthesis. Fourth, magnesium-dependent phosphatidate cytidylyltransferase catalyzes the conversion of PA into CDP-diacylglycerol. Fifth, CDP-diacylglycerol--glycerol-3-phosphate 3-phosphatidyltransferase synthesizes phosphatidylglycerophosphate (PGP). Sixth, phosphatidylglycerophosphatase and protein-tyrosine phosphatase dephosphorylates PGP to form phosphatidylglycerol (PG). Last, cardiolipin synthase catalyzes the synthesis of cardiolipin by transferring a phosphatidyl group from a second CDP-diacylglycerol to PG. It requires a divalent metal cation cofactor.

## Reactions among these elements
1. Dihydroxyacetone phosphate + NADH => Glycerol 3-phosphate + NAD; enzyme: Glycerol-3-phosphate dehydrogenase [NAD(+)], cytoplasmic (Gpd1)
2. Isododecanoyl-CoA + Glycerol 3-phosphate => Coenzyme A + LysoPA(i-12:0/0:0); enzyme: Glycerol-3-phosphate acyltransferase
3. LysoPA(i-12:0/0:0) + Isododecanoyl-CoA => PA(i-12:0/i-12:0) + Coenzyme A; enzyme: 1-Acyl-sn-glycerol-3-phosphate acyltransferase epsilon
4. Cytidine triphosphate + PA(i-12:0/i-12:0) => Pyrophosphate + CDP-DG(i-12:0/i-12:0); enzyme: Phosphatidate cytidylyltransferase 2
5. CDP-DG(i-12:0/i-12:0) + Glycerol 3-phosphate => PGP(i-12:0/i-12:0) + Cytidine monophosphate; enzyme: CDP-diacylglycerol--glycerol-3-phosphate 3-phosphatidyltransferase, mitochondrial

## Proteins
Glycerol-3-phosphate dehydrogenase [NAD(+)], cytoplasmic (Gpd1, P13707); Glycerol-3-phosphate dehydrogenase [NAD(+)], cytoplasmic (Gpd1, Q5DTS5); 1-Acyl-sn-glycerol-3-phosphate acyltransferase epsilon (Agpat5, Q9D1E8); 1-acyl-sn-glycerol-3-phosphate acyltransferase epsilon (Agpat5, Q8CGN6); Phosphatidate cytidylyltransferase 2 (Cds2, Q99L43); Phosphatidate cytidylyltransferase 2 (Cds2, Q6NSU1); CDP-diacylglycerol--glycerol-3-phosphate 3-phosphatidyltransferase, mitochondrial (Pgs1, Q8BHF7); CDP-diacylglycerol--glycerol-3-phosphate 3-phosphatidyltransferase, mitochondrial (Pgs1, Q8R4R7); Phosphatidylglycerophosphatase and protein-tyrosine phosphatase 1 (Ptpmt1, Q66GT5); Phosphatidylglycerophosphatase and protein-tyrosine phosphatase 1 (Ptpmt1, Q9D622); Glycerol-3-phosphate acyltransferase; Cardiolipin synthase

## Genes in the diagram
Gpam, Crls1

## Metabolites
CDP-DG(i-12:0/i-12:0); Coenzyme A; Cytidine monophosphate; Cytidine triphosphate; Dihydroxyacetone phosphate; Glycerol 3-phosphate; Hydrogen Ion; Isododecanoyl-CoA; LysoPA(i-12:0/0:0); NAD; NADH; PA(i-12:0/i-12:0); PG(16:0/16:0); PGP(i-12:0/i-12:0); Phosphate; Pyrophosphate; Water

## References
PMID 3027100, PMID 3755721, PMID 3015943, PMID 1721057, PMID 16682971, PMID 16141072